279808.8 (emmamglass/PATHGENN): Ascorbate and aldarate metabolism
Organism: Staphylococcus haemolyticus JCSC1435
3 reactions and 6 genes.
The model file names no subsystems; reactions are grouped by the subsystem or pathway that their identifiers have in BiGG, VMH, KEGG or MetaCyc, so a group may be only a fragment of its pathway.
Identifiers like sha:SH0913 are KEGG genes, often of other species, which seem to stand in for this genome's matching genes.

1. D-Glucuronolactone:NAD+ oxidoreductase (rxn02122_c), EC 1.2.1.3
   Glucurone + 2 H2O + NAD <=> D-Glucarate + NADH + 3 H+  (cytosol)
   Genes: sha:SH0913 or sha:SH1033 or sha:SH0547

2. rxn07486 (rxn07486_c), EC 2.7.1.69
   L-Ascorbate + Protein N-pros-phosphohistidine <=> L-Ascorbate 6-phosphate + Protein histidine  (cytosol)
   Genes: anm:GFC28_739 or bcir:C2I06_15950

3. L-Gulono-1,4-lactone lactonohydrolase (rxn32924_c), EC 3.1.1.17, 3.1.1.25
   L-Gulonolactone + H2O <=> Gulonate + H+  (cytosol)
   Genes: lyg:C1N55_02070

Genes: sha:SH0913, sha:SH1033, sha:SH0547, anm:GFC28_739, bcir:C2I06_15950, lyg:C1N55_02070